reduced_model_S36 (LewisLabUCSD/iCHO3K): PORPHYRIN METABOLISM
Organism: an organism or community that the file does not name
15 reactions and 15 genes.

- 5-amino-4-oxopentanoate [cytosol] <=> 5-amino-4-oxopentanoate [mitochondrion]. 5-Aminolevulinate mitochondrial transport, encoded by Slc25a38.
- l-ascorbate + 2 iron (fe3+) => 2 H+ + dehydroascorbate + 2 iron (fe2+) in the extracellular space. Fe(III) reduction (ascorbate), encoded by LOC100767807.
- 5 H+ + 3 o2 + 3 NADPH + protoheme c34h30fen4o4 => 3 h2o + 3 NADP+ + carbon monoxide + biliverdin cytosol + iron (fe2+) in the cytosol. Heme oxygenase 1 (EC 1.14.99.3), encoded by Hmox1 or Hmox2.
- H+ + NADPH + biliverdin cytosol => NADP+ + bilirubin cytosol in the cytosol. Nad(p)h biliverdin reductase (EC 1.3.1.24), encoded by Blvrb or Blvra.
- H+ + NADH + biliverdin cytosol => NAD+ + bilirubin cytosol in the cytosol. Nadh biliverdin reductase (EC 1.3.1.24), encoded by Blvrb or Blvra.
- 2 5-amino-4-oxopentanoate => H+ + 2 h2o + porphobilinogen in the cytosol. porphobilinogen synthase (EC 4.2.1.24), encoded by Alad.
- h2o + 4 porphobilinogen => 4 ammonium + hydroxymethylbilane in the cytosol. hydroxymethylbilane synthase (EC 2.5.1.61, 4.3.1.8), encoded by Hmbs.
- hydroxymethylbilane => h2o + uroporphyrinogen iii in the cytosol. uroporphyrinogen-III synthase (EC 4.2.1.75), encoded by Uros.
- 4 H+ + uroporphyrinogen iii => 4 co2 + coproporphyrinogen iii in the cytosol. uroporphyrinogen decarboxylase (uroporphyrinogen III) (EC 4.1.1.37), encoded by Urod.
- 2 H+ + o2 + coproporphyrinogen iii => 2 h2o + 2 co2 + protoporphyrinogen ix in the cytosol. coproporphyrinogen oxidase (O2 required) (EC 1.3.3.3), encoded by Cpox.
- 3 o2 + protoporphyrinogen ix <=> 3 hydrogen peroxide + protoporphyrin in the cytosol. GAUGE-R03222, encoded by Ppox.
- protoporphyrinogen ix [cytosol] <=> protoporphyrinogen ix [mitochondrion]. protoporphyrinogen IX mitochondrial transport, encoded by Tmem14c.
- 3 o2 + 2 protoporphyrinogen ix => 6 h2o + 2 protoporphyrin in the mitochondrion. protoporphyrinogen oxidase, mitochondrial (EC 1.3.3.4), encoded by Ppox.
- iron (fe2+) + protoporphyrin => 2 H+ + protoheme c34h30fen4o4 in the mitochondrion. Ferrochelatase, mitochondrial (EC 4.99.1.1), encoded by Fech.
- H+ + NADH + 2 aquacob(iii)alamin => 2 h2o + NAD+ + 2 cob ii alamin c62h88con13o14p in the cytosol. NADH:cob(III)alamine oxidoreductase (EC 1.16.1.3), encoded by Mtrr.